One subsystem of iPiccel954_patched (pnnl/p_celeri_GEM), a genome-scale metabolic model of an organism or community that the file does not name: 16 reactions and 14 genes.

reaction | equation | compartment | EC | gene rule | PMID
beta-carotene_15,15'-monooxygenase | beta-Carotene + O2 => 2 all-trans-Retinal | chloroplast | 1.13.11.63, 1.14.99.36 | GENE4067097 or GENE4063338 | -
retinol:NAD_oxidoreductase | Nicotinamide adenine dinucleotide - reduced + all-trans-Retinal => Nicotinamide adenine dinucleotide + all-trans-Retinol | chloroplast | 1.1.1.1, 1.1.1.105 | - | -
acetyl-CoA:retinol_O-acyltransferase | Acetyl-CoA + all-trans-Retinol => Coenzyme A + all-trans-Retinyl acetate | chloroplast | - | GENE4067271 or GENE4063758 or GENE4068792 or GENE4071740 or GENE4068792 or GENE4063758 or NF | -
all-trans-retinyl ester isomerohydrolase (acetate-utilizing) | H2O + all-trans-Retinyl acetate => Acetate + 11-cis-Retinol | chloroplast | - | GENE4067097 or GENE4063338 | -
palmitoyl-CoA:retinol O-acyltransferase (cis-retinol) | Palmitoyl-CoA (n-C16:0CoA) + 11-cis-Retinol => Coenzyme A + 11-cis-Retinyl palmitate | chloroplast | 2.3.1.76 | GENE4067271 or GENE4063758 or GENE4068792 or GENE4071740 or GENE4068792 or GENE4063758 or NF | -
retinol_saturase | Nicotinamide adenine dinucleotide phosphate - reduced + all-trans-Retinol => all-trans-13,14-Dihydroretinol + Nicotinamide adenine dinucleotide phosphate | chloroplast | - | GENE4064448 or GENE4068626 or GENE4062575 or GENE4068626 or GENE4064448 or GENE4068626 or GENE4064448 or GENE4062575 | -
palmitoyl-CoA:retinol O-acyltransferase (trans-retinol) | Palmitoyl-CoA (n-C16:0CoA) + all-trans-Retinol => Coenzyme A + all-trans-Retinyl palmitate | chloroplast | 2.3.1.76 | GENE4067271 or GENE4063758 or GENE4068792 or GENE4071740 or GENE4068792 or GENE4063758 or NF | -
all-trans-retinyl ester isomerohydrolase (palmitate-utilizing) | H2O + all-trans-Retinyl palmitate => Hexadecanoate (n-C16:0) + 11-cis-Retinol | chloroplast | - | GENE4067097 or GENE4063338 | -
retinol:NADP_oxidoreductase | Nicotinamide adenine dinucleotide phosphate - reduced + all-trans-Retinal => Nicotinamide adenine dinucleotide phosphate + all-trans-Retinol | chloroplast | 1.1.1.-, 1.1.1.300 | GENE4065692 | -
11-cis-retinol:NAD_oxidoreductase | Nicotinamide adenine dinucleotide - reduced + 11-cis-Retinal => Nicotinamide adenine dinucleotide + 11-cis-Retinol | chloroplast | 1.1.1.315 | - | -
11-cis-retinol:NADP_oxidoreductase | Nicotinamide adenine dinucleotide phosphate - reduced + 11-cis-Retinal => Nicotinamide adenine dinucleotide phosphate + 11-cis-Retinol | chloroplast | 1.1.1.- | - | -
rhodopsin retinyltransferase (spontaneous) | 11-cis-Retinal => Rhodopsin | chloroplast | - | NF or NF or GENE4063182 or GENE4064628 or GENE4066865 or GENE4063182 or GENE4064628 or GENE4066865 or NF or GENE4063182 or GENE4064628 or GENE4066865 | -
rhodopsin photoisomerase (spontaneous, light-requiring) | 1.6 Photon (451 to 526 nm, blue/green) + Rhodopsin => Bathorhodopsin | chloroplast | - | NF or NF or GENE4063182 or GENE4064628 or GENE4066865 or GENE4063182 or GENE4064628 or GENE4066865 or NF or GENE4063182 or GENE4064628 or GENE4066865 | -
bathorhodopsin isomerase (spontaneous) | Bathorhodopsin => Lumirhodopsin | chloroplast | - | NF or NF or GENE4063182 or GENE4064628 or GENE4066865 or GENE4063182 or GENE4064628 or GENE4066865 or NF or GENE4063182 or GENE4064628 or GENE4066865 | -
lumirhodopsin isomerase (spontaneous) | Lumirhodopsin => Metarhodopsin | chloroplast | - | NF or NF or GENE4063182 or GENE4064628 or GENE4066865 or GENE4063182 or GENE4064628 or GENE4066865 or NF or GENE4063182 or GENE4064628 or GENE4066865 | -
metarhodopsin hydrolase (spontaneous) | Metarhodopsin => all-trans-Retinal | chloroplast | - | NF or NF or GENE4063182 or GENE4064628 or GENE4066865 or GENE4063182 or GENE4064628 or GENE4066865 or NF or GENE4063182 or GENE4064628 or GENE4066865 | -

Genes: GENE4067097, GENE4063338, NF, GENE4063182, GENE4064628, GENE4066865, GENE4067271, GENE4063758, GENE4068792, GENE4071740, GENE4064448, GENE4068626, GENE4062575, GENE4065692

Subsystem: Retinol metabolism